2702.526 (emmamglass/bacterialvaginosis_interactions): Alanine, aspartate and glutamate metabolism
Organism: Gardnerella vaginalis
12 reactions and 16 genes.
The model file names no subsystems; reactions are grouped by the subsystem or pathway that their identifiers have in BiGG, VMH, KEGG or MetaCyc, so a group may be only a fragment of its pathway.
Identifiers like mcg:GL4_3123 are KEGG genes, often of other species, which seem to stand in for this genome's matching genes.

- NADP + 2 L-Glutamate <=> 2-Oxoglutarate + NADPH + L-Glutamine + H+ in the cytosol. GOGAT (EC 1.4.1.13), encoded by mcg:GL4_3123 or dms:E8L03_11935.
- H2O + NADP + L-Glutamate <=> NADPH + NH3 + 2-Oxoglutarate + H+ in the cytosol. Glutamate Dehydrogenase 2 (EC 1.4.1.3, 1.4.1.4), encoded by mcg:GL4_3123 or dms:E8L03_11935.
- 2-Oxoglutarate + L-Alanine <=> Pyruvate + L-Glutamate in the cytosol. ALT (EC 2.6.1.2), encoded by gva:HMPREF0424_0819 or gva:HMPREF0424_1311.
- ATP + NH3 + L-Glutamate => ADP + Phosphate + L-Glutamine + H+ in the cytosol. Glutamate-Ammonia Ligase (EC 6.3.1.2), encoded by gva:HMPREF0424_1112 or gva:HMPREF0424_1140.
- H2O + ATP + L-Aspartate + L-Glutamine => L-Asparagine + PPi + AMP + L-Glutamate + 2 H+ in the cytosol. AS (EC 6.3.5.4), encoded by gva:HMPREF0424_0474.
- 2-Oxoglutarate + L-Aspartate <=> L-Glutamate + Oxaloacetate in the cytosol. 2-oxoglutarate-glutamate aminotransferase (EC 2.6.1.1), encoded by gva:HMPREF0424_1220.
- L-Glutamine + D-fructose-6-phosphate <=> L-Glutamate + D-Glucosamine phosphate in the cytosol. Glucosamine--Fructose-6-Phosphate Aminotransferase (Isomerizing) (EC 2.6.1.16), encoded by gva:HMPREF0424_1065.
- H2O + L-Asparagine => NH3 + L-Aspartate in the cytosol. ASNN (EC 3.5.1.1, 3.5.1.38), encoded by frc:KX01_641.
- L-Aspartate <=> D-Aspartate in the cytosol. Aspartate Racemase (EC 5.1.1.13), encoded by gva:HMPREF0424_0465.
- Citrulline + ATP + L-Aspartate => L-Argininosuccinate + PPi + AMP + 2 H+ in the cytosol. ARGSS (EC 6.3.4.5), encoded by gva:HMPREF0424_0674.
- L-Argininosuccinate <=> L-Arginine + Fumarate in the cytosol. 2-(Nomega-L-arginino)succinate arginine-lyase (fumarate-forming) (EC 4.3.2.1), encoded by gva:HMPREF0424_0675.
- H2O + L-Glutamine => NH3 + L-Glutamate in the cytosol. GLUN (EC 3.5.1.2, 3.5.1.38, 6.3.5.4), encoded by haxi:HAALTHF_04080n or gva:HMPREF0424_0918 or gva:HMPREF0424_0917.